Cardiolipin Biosynthesis CL(20:4(5Z,8Z,11Z,14Z)/18:0/22:5(7Z,10Z,13Z,16Z,19Z)/18:2(9Z,12Z)) (SMP0694901)

Organism: Rattus norvegicus
Category: Metabolite Pathway / Metabolic

Description
Cardiolipin (CL) is an important component of the inner mitochondrial membrane where it constitutes about 20% of the total lipid composition. It is essential for the optimal function of numerous enzymes that are involved in mitochondrial energy metabolism (Wikipedia). Cardiolipin biosynthesis occurs mainly in the mitochondria, but there also exists an alternative synthesis route for CDP-diacylglycerol that takes place in the endoplasmic reticulum. This second route may supplement this pathway. All membrane-localized enzymes are coloured dark green in the image. First, dihydroxyacetone phosphate (or glycerone phosphate) from glycolysis is used by the cytosolic enzyme glycerol-3-phosphate dehydrogenase [NAD(+)] to synthesize sn-glycerol 3-phosphate. Second, the mitochondrial outer membrane enzyme glycerol-3-phosphate acyltransferase esterifies an acyl-group to the sn-1 position of sn-glycerol 3-phosphate to form 1-acyl-sn-glycerol 3-phosphate (lysophosphatidic acid or LPA). Third, the enzyme 1-acyl-sn-glycerol-3-phosphate acyltransferase converts LPA into phosphatidic acid (PA or 1,2-diacyl-sn-glycerol 3-phosphate) by esterifying an acyl-group to the sn-2 position of the glycerol backbone. PA is then transferred to the inner mitochondrial membrane to continue cardiolipin synthesis. Fourth, magnesium-dependent phosphatidate cytidylyltransferase catalyzes the conversion of PA into CDP-diacylglycerol. Fifth, CDP-diacylglycerol--glycerol-3-phosphate 3-phosphatidyltransferase synthesizes phosphatidylglycerophosphate (PGP). Sixth, phosphatidylglycerophosphatase and protein-tyrosine phosphatase dephosphorylates PGP to form phosphatidylglycerol (PG). Last, cardiolipin synthase catalyzes the synthesis of cardiolipin by transferring a phosphatidyl group from a second CDP-diacylglycerol to PG. It requires a divalent metal cation cofactor.

References
PMID 15057822, PMID 22673903, PMID 15489334, PMID 15632090